One subsystem of GCF_022845735.1 (pascalaldo/bigg_models_data), a genome-scale metabolic model of an organism or community that the file does not name: 3 reactions and 3 genes.
The model file names no subsystems; reactions are grouped by the subsystem or pathway that their identifiers have in BiGG, VMH, KEGG or MetaCyc, so a group may be only a fragment of its pathway.

1. Myo-inositol 1-phosphatase
   H2O + 1D-myo-Inositol 1-phosphate → Myo-Inositol + Phosphate  (cytosol)
   Genes: CLOINNGCF_022845735_16750

2. UDP-N-acetylglucosamine diphosphorylase
   N-Acetyl-D-glucosamine 1-phosphate + UTP + H+ → Diphosphate + UDP-N-acetyl-D-glucosamine  (cytosol)
   Genes: CLOINNGCF_022845735_00865

3. UDP-N-acetylglucosamine 1-carboxyvinyltransferase
   Phosphoenolpyruvate + UDP-N-acetyl-D-glucosamine → Phosphate + UDP-N-acetyl-3-O-(1-carboxyvinyl)-D-glucosamine  (cytosol)
   Genes: CLOINNGCF_022845735_00975

Genes: CLOINNGCF_022845735_16750, CLOINNGCF_022845735_00975, CLOINNGCF_022845735_00865

Subsystem: Cell Wall/Membrane/Envelope Metabolism